NAD de novo biosynthesis I (from aspartate) in Alistipes shahii WAL 8301
Subsystem of Generated by homology with MetaCyc database (JunGeng/Microbiota-D3), a genome-scale metabolic model of Alistipes shahii WAL 8301. It holds 3 reactions and 3 genes.

reaction | equation | compartment | EC | gene rule | PMID
L-ASPARTATE-OXID-RXN: L-aspartate oxidase | L-aspartate + oxygen → hydrogen peroxide + 2-iminosuccinate + H+ | system | 1.4.3.16 | nadB [WP_015547372.1] | -
QUINOLINATE-SYNTHA-RXN: quinolinate synthase | glycerone phosphate + 2-iminosuccinate → phosphate + quinolinate + 2 H2O | system | 2.5.1.72 | nadA [WP_015546901.1] | -
QUINOPRIBOTRANS-RXN: quinolinate phosphoribosyl transferase (decarboxylating);quinolinate phosphoribosyltransferase (decarboxylating);nicotinate-nucleotide pyrophosphorylase | 2 H+ + 5-phospho-alpha-D-ribose 1-diphosphate + quinolinate → CO2 + beta-nicotinate D-ribonucleotide + diphosphate | system | 2.4.2.19 | nadC [WP_015547957.1] | -

Genes: nadB, nadC, nadA